# De Novo Triacylglycerol Biosynthesis TG(a-25:0/17:0/i-14:0) (SMP0110774, PW111817)

Organism: Bos taurus
Category: Metabolite Pathway / Metabolic
Propagated by homology from SMP0038928

## Reactions and transport
1. NADH + Dihydroxyacetone phosphate + Hydrogen Ion => NAD + Glycerol 3-phosphate; catalysed by Glycerol-3-phosphate dehydrogenase [NAD(+)], cytoplasmic (GPD1)
2. Anteisopentacosanoyl-CoA + Glycerol 3-phosphate => Coenzyme A + LPA(a-25:0/0:0); catalysed by Dihydroxyacetone phosphate acyltransferase (GNPAT)
3. Transport: LPA(a-25:0/0:0) [Mitochondrial Outer Membrane] => LPA(a-25:0/0:0) [Endoplasmic Reticulum Membrane]
4. LPA(a-25:0/0:0) + Heptadecanoyl-CoA => Coenzyme A + PA(a-25:0/17:0); catalysed by 1-acyl-sn-glycerol-3-phosphate acyltransferase alpha (AGPAT1)
5. Water + PA(a-25:0/17:0) => DG(a-25:0/17:0/0:0) + Phosphate; catalysed by Lipin 1 (LPIN1)
6. DG(a-25:0/17:0/0:0) + Isotetradecanoyl-CoA => Coenzyme A + TG(a-25:0/17:0/i-14:0); catalysed by Diacylglycerol O-acyltransferase 1 (DGAT1)

## Linked pathways
Glycolysis via Dihydroxyacetone phosphate

## Proteins
Glycerol-3-phosphate dehydrogenase [NAD(+)], cytoplasmic (GPD1, Q5EA88); Dihydroxyacetone phosphate acyltransferase (GNPAT, A4IF87); Lipin 1 (LPIN1, E1BPE8); Diacylglycerol O-acyltransferase 1 (DGAT1, Q8MK44); 1-acyl-sn-glycerol-3-phosphate acyltransferase alpha (AGPAT1, Q95JH2)

## Metabolites
Anteisopentacosanoyl-CoA; Coenzyme A; DG(a-25:0/17:0/0:0); Dihydroxyacetone phosphate; Glycerol 3-phosphate; Heptadecanoyl-CoA; Hydrogen Ion; Isotetradecanoyl-CoA; LPA(a-25:0/0:0); NAD; NADH; PA(a-25:0/17:0); Phosphate; TG(a-25:0/17:0/i-14:0); Water

## Description
A triglyceride (TG, triacylglycerol, TAG, or triacylglyceride) is an ester derived from glycerol and three fatty acids. Triglycerides are the main constituents of body fat in humans and other animals, as well as vegetable fat. They are also present in the blood to enable the bidirectional transference of adipose fat and blood glucose from the liver, and are a major component of human skin oils (Wikipedia). De novo biosynthesis of triglycerides is also known as the phosphatidic acid pathway, and it is mainly associated with the liver and adipose tissue. All membrane-localized enzymes are coloured dark green in the image. First, dihydroxyacetone phosphate (or glycerone phosphate) from glycolysis is used by the cytosolic enzyme glycerol-3-phosphate dehydrogenase [NAD(+)] to synthesize sn-glycerol 3-phosphate. Second, the mitochondrial outer membrane enzyme glycerol-3-phosphate acyltransferase esterifies an acyl-group to the sn-1 position of sn-glycerol 3-phosphate to form 1-acyl-sn-glycerol 3-phosphate (lysophosphatidic acid or LPA). The next three steps are localized to the endoplasmic reticulum membrane. The enzyme 1-acyl-sn-glycerol-3-phosphate acyltransferase converts LPA into phosphatidic acid (1,2-diacyl-sn-glycerol 3-phosphate) by esterifying an acyl-group to the sn-2 position of the glycerol backbone. Next, magnesium-dependent phosphatidate phosphatase catalyzes the conversion of phosphatidic acid into diacylglycerol. Last, the enzyme diacylglycerol O-acyltransferase synthesizes triacylglycerol from diacylglycerol and a fatty acyl-CoA.

## References
PMID 8944226, PMID 16305752, PMID 11860120, PMID 19393038, PMID 11827942, PMID 12077321